chitin degradation to ethanol in an organism that the file does not name
Subsystem of halo_metacyc_kegg (Halo-GEM), a genome-scale metabolic model of an organism that the file does not name. It holds 4 reactions and 4 genes.

reaction | equation | compartment | EC | gene rule | PMID
ALCOHOL-DEHYDROG-RXN: alcohol dehydrogenase;ethanol dehydrogenase;ethanol:NAD+ oxidoreductase;NAD-dependent alcohol dehydrogenase | ethanol + NAD+ ⇌ acetaldehyde + NADH + H+ | system | 1.1.1.1 | TD01GL002994 | -
ACETATE--COA-LIGASE-RXN: acetyl-coA synthetase;acetyl CoA synthetase;acetate:CoA ligase (AMP-forming);acetyl-CoA synthetase (AMP-forming) | acetate + ATP + coenzyme A → acetyl-CoA + AMP + diphosphate | system | 6.2.1.1 | TD01GL001302 | -
MALSYN-RXN: malate synthase A;Malate synthase G GlcB;malate synthase G | acetyl-CoA + glyoxylate + H2O → coenzyme A + (S)-malate + H+ | system | 2.3.3.9 | TD01GL003666 | -
1.1.1.39-RXN: malic enzyme (NAD);NAD+-dependent malate dehydrogenase;malate dehydrogenase, NAD-requiring | (S)-malate + NAD+ → CO2 + NADH + pyruvate | system | 1.1.1.38 | TD01GL003214 | -

Genes: TD01GL002994, TD01GL003666, TD01GL003214, TD01GL001302